AGORA2 Bacillus thuringiensis serovar andalousiensis BGSC 4AW1: Biotin metabolism
Organism: Bacillus thuringiensis serovar andalousiensis BGSC 4AW1
15 reactions and 7 genes.

reaction | equation | compartment | EC | gene rule | PMID
AOXSr: 8-amino-7-oxononanoate synthase | L-alanine + H+ + Pimeloyl-CoA <=> 8-Amino-7-oxononanoate + CO2 + CoA | cytosol | 2.3.1.47 | - | -
AMAOTr: adenosylmethionine-8-amino-7-oxononanoate transaminase | 8-Amino-7-oxononanoate + S-Adenosyl-L-methionine <=> S-Adenosyl-4-methylthio-2-oxobutanoate + 7,8-Diaminononanoate | cytosol | 2.6.1.62 | 527032.3.2830.peg or 527032.3.5482.peg | -
DBTS: dethiobiotin synthase | ATP + CO2 + 7,8-Diaminononanoate => ADP + Dethiobiotin + 3 H+ + phosphate | cytosol | 6.3.3.3 | 527032.3.5483.peg | -
BTS4: Biotin synthase | S-Adenosyl-L-methionine + Dethiobiotin + Sulfur => Biotin + 5-Deoxyadenosine + H+ + L-methionine | cytosol | 2.8.1.6 | 527032.3.5487.peg | -
BTNCLi: biotin-carboxyl-carrier-protein:carbon-dioxide ligase (ADP-forming) | Holocarboxylase (biotin covalent bound to Lys residue of apoC) + ATP + Bicarbonate => ADP + Carboxybiotin-carboxyl-carrier protein + H+ + phosphate | cytosol | - | BTHUR0009_RS19720 and unknown genes and BTHUR0009_RS19725 | -
MALCOAMT: Malonyl-CoA methyltransferase BioC | S-Adenosyl-L-methionine + Malonyl-CoA => S-Adenosyl-L-homocysteine + Malonyl-CoA methyl ester | cytosol | 2.1.1.197 | - | -
MALCOACD: Malonyl-CoA condensation catalyzed by FabH | H+ + Malonyl-[acyl-carrier protein] + Malonyl-CoA methyl ester => 3-ketoglutaryl-ACP methyl ester + CO2 + CoA | cytosol | - | - | -
3OAACPR1: 3-ketoacyl-ACP-reductase (FabG) | 3-ketoglutaryl-ACP methyl ester + H+ + NADPH => 3-hydroxyglutaryl-ACP methyl ester + NADP+ | cytosol | - | - | -
3HACPR1: 3-hydroxyacyl-ACP-dehydratase (FabZ) | 3-hydroxyglutaryl-ACP methyl ester => Enoylglutaryl-ACP methyl ester + H2O | cytosol | - | - | -
EACPR1: Enoyl-ACP-reductase (FabI) | Enoylglutaryl-ACP methyl ester + H+ + NADPH => Glutaryl-ACP methyl ester + NADP+ | cytosol | - | - | -
GACPCD: Glutaryl-ACP condensation catalyzed by FabB or FabF | Glutaryl-ACP methyl ester + H+ + Malonyl-[acyl-carrier protein] => 3-ketopimeloyl-ACP methyl ester + acyl carrier protein + CO2 | cytosol | - | - | -
3OAACPR2: 3-ketoacyl-ACP-reductase (FabG) | 3-ketopimeloyl-ACP methyl ester + H+ + NADPH => 3-hydroxypimeloyl-ACP methyl ester + NADP+ | cytosol | - | - | -
3HACPR2: 3-hydroxyacyl-ACP-dehydratase (FabZ) | 3-hydroxypimeloyl-ACP methyl ester => Enoylpimeloyl-ACP methyl ester + H2O | cytosol | - | - | -
EACPR2: Enoyl-ACP-reductase (FabI) | Enoylpimeloyl-ACP methyl ester + H+ + NADPH => NADP+ + Pimeloyl-ACP methyl ester | cytosol | - | - | -
PMACPME: Cleavage of ester from pimeloyl-ACP methyl ester (BioH) | H2O + Pimeloyl-ACP methyl ester => H+ + methanol + Pimeloyl-ACP | cytosol | 3.1.1.85 | 527032.3.5485_4.peg | -

Genes: 527032.3.2830.peg, 527032.3.5482.peg, BTHUR0009_RS19720, BTHUR0009_RS19725, 527032.3.5487.peg, 527032.3.5483.peg, 527032.3.5485_4.peg